One subsystem of Escherichia coli str. K-12 substr. MG1655 (brsynth/rpExtractSink), a genome-scale metabolic model of Escherichia coli K-12: 120 reactions and 160 genes.
The model file names no subsystems; reactions are grouped by the subsystem or pathway that their identifiers have in BiGG, VMH, KEGG or MetaCyc, so a group may be only a fragment of its pathway.

1. R1B0C86C0, EC 1.7.1.14
   H(+) + NADH + 2 nitric oxide => H2O + nitrous oxide + NAD(+)  (cytoplasm)
   Genes: NORV_ECOLI and NORW_ECOLI

2. R259D89AB, EC 1.1.1.28
   H(+) + NADH + pyruvate <=> (R)-lactate + NAD(+)  (cytoplasm)
   Genes: DLD_ECOLI or LDHD_ECOLI

3. R29CE564, EC 1.1.1.299, 1.1.1.37
   H(+) + NADH + oxaloacetate <=> NAD(+) + (S)-malate  (cytoplasm)
   Genes: MDH_ECOLI

4. R54FD492C, EC 1.1.1.284
   S-(hydroxymethyl)glutathione + NAD(+) <=> H(+) + NADH + S-formylglutathionate(1-)  (cytoplasm)
   Genes: FRMA_ECOLI

5. R76CB3379, EC 3.1.2.12
   H2O + S-formylglutathionate(1-) => H(+) + formate + glutathione  (cytoplasm)
   Genes: SFGH1_ECOLI or SFGH2_ECOLI

6. RDDF6DAA4, EC 4.4.1.22
   S-(hydroxymethyl)glutathione <=> formaldehyde + glutathione  (cytoplasm)
   Genes: none (spontaneous)

7. R60B0BE3, EC 1.2.1.10
   CoA + acetaldehyde + NAD(+) <=> H(+) + NADH + acetyl-CoA  (cytoplasm)
   Genes: ACDH_ECOLI or ADHE_ECOLI

8. R1BD00C68, EC 6.4.1.2
   acetyl-CoA + ATP + hydrogencarbonate => H(+) + malonyl-CoA + ADP + phosphate  (cytoplasm)
   Genes: ACCA_ECOLI and ACCC_ECOLI and ACCD_ECOLI and BCCP_ECOLI

9. R43732CB3_1, EC 2.3.1.9
   CoA + acetoacetyl-CoA <=> 2 acetyl-CoA  (cytoplasm)
   Genes: ATOB_ECOLI

10. R59C3623B, EC 2.3.3.9
   H2O + acetyl-CoA + glyoxylate => H(+) + CoA + (S)-malate  (cytoplasm)
   Genes: MASY_ECOLI or MASZ_ECOLI

11. R376B95D9, EC 1.1.1.40
   NADP(+) + (S)-malate => CO2 + pyruvate + NADPH  (cytoplasm)
   Genes: MAO2_ECOLI

12. R269FD9C3, EC 2.7.9.2
   H2O + pyruvate + ATP => 2 H(+) + AMP + phosphoenolpyruvate + phosphate  (cytoplasm)
   Genes: PPSA_ECOLI

13. RC978DBA, EC 2.7.1.40
   H(+) + ADP + phosphoenolpyruvate => pyruvate + ATP  (cytoplasm)
   Genes: KPYK1_ECOLI or KPYK2_ECOLI

14. R9794A35C, EC 2.3.1.54
   CoA + pyruvate => acetyl-CoA + formate  (cytoplasm)
   Genes: (GRCA_ECOLI and PFLA_ECOLI and PFLB_ECOLI) or (PFLA_ECOLI and PFLB_ECOLI) or (PFLA_ECOLI and TDCE_ECOLI) or (PFLC_ECOLI and PFLD_ECOLI)

15. R5F46211E, EC 2.3.1.30
   CoA + O-acetyl-L-serine <=> acetyl-CoA + L-serine  (cytoplasm)
   Genes: CYSE_ECOLI

16. REA1C9317, EC 2.3.1.8
   CoA + acetyl phosphate <=> acetyl-CoA + phosphate  (cytoplasm)
   Genes: EUTD_ECOLI or PTA_ECOLI

17. RFA5C4F15, EC 2.3.3.1, 2.3.3.16, 2.3.3.3
   H2O + acetyl-CoA + oxaloacetate => H(+) + CoA + citrate  (cytoplasm)
   Genes: CISY_ECOLI

18. RCB2584A5, EC 4.2.1.3
   citrate <=> H2O + cis-aconitate  (cytoplasm)
   Genes: ACNA_ECOLI or ACNB_ECOLI

19. R79C39036, EC 4.2.1.3
   H2O + cis-aconitate <=> isocitrate  (cytoplasm)
   Genes: ACNA_ECOLI or ACNB_ECOLI

20. RA43CA1FF, EC 1.1.1.42
   CO2 + 2-oxoglutarate + NADPH <=> NADP(+) + isocitrate  (cytoplasm)
   Genes: IDH_ECOLI

21. R54100FB8, EC 1.2.1.-, 1.2.1.4, 1.2.1.5
   H2O + NADP(+) + acetaldehyde => 2 H(+) + acetate + NADPH  (cytoplasm)
   Genes: ALDB_ECOLI

22. R3662C7FC, EC 6.2.1.1
   CoA + acetate + ATP => diphosphate + AMP + acetyl-CoA  (cytoplasm)
   Genes: ACSA_ECOLI

23. R3E60B554, EC 2.7.2.1, 2.7.2.15
   acetate + ATP <=> acetyl phosphate + ADP  (cytoplasm)
   Genes: ACKA_ECOLI or PURT_ECOLI or TDCD_ECOLI

24. R543D9FD7, EC 1.5.1.5
   (6R)-5,10-methylenetetrahydrofolate + NADP(+) <=> 5,10-methenyltetrahydrofolate + NADPH  (cytoplasm)
   Genes: FOLD_ECOLI

25. R96290CDA, EC 1.5.1.15, 3.5.4.9
   H(+) + (6S)-10-formyltetrahydrofolate <=> H2O + 5,10-methenyltetrahydrofolate  (cytoplasm)
   Genes: FOLD_ECOLI

26. R580F11A7, EC 1.1.1.3
   H(+) + L-aspartate 4-semialdehyde + NADPH <=> L-homoserine + NADP(+)  (cytoplasm)
   Genes: AK1H_ECOLI or AK2H_ECOLI

27. RE3CAD578, EC 2.7.1.39
   ATP + L-homoserine => H(+) + O-phosphonato-L-homoserine(2-) + ADP  (cytoplasm)
   Genes: KHSE_ECOLI

28. RF3AD9ECA, EC 4.2.3.1
   O-phosphonato-L-homoserine(2-) + H2O => L-threonine + phosphate  (cytoplasm)
   Genes: THRC_ECOLI

29. R1E93863E, EC 4.1.2.48, 4.1.2.5
   L-threonine => glycine + acetaldehyde  (cytoplasm)
   Genes: GLYA_ECOLI or LTAE_ECOLI

30. R65796506, EC 1.2.1.3, 1.2.1.5
   H2O + acetaldehyde + NAD(+) => 2 H(+) + NADH + acetate  (cytoplasm)
   Genes: PUUC_ECOLI

31. R7440BED0, EC 1.1.1.1, 1.1.1.71
   H(+) + NADH + acetaldehyde <=> ethanol + NAD(+)  (cytoplasm)
   Genes: ADHE_ECOLI or ADHP_ECOLI or FRMA_ECOLI

32. R62F71C3C, EC 1.1.1.154, 1.1.1.350
   (S)-ureidoglycolate + NAD(+) => H(+) + NADH + N-carbamoyl-2-oxoglycine  (cytoplasm)
   Genes: ALLD_ECOLI

33. R6561A0FF, EC 2.1.3.5
   N-carbamoyl-2-oxoglycine + phosphate => carbamoyl phosphate + oxamate  (cytoplasm)

34. R1D273CBA, EC 2.7.2.2
   CO2 + NH4(+) + ATP <=> 2 H(+) + carbamoyl phosphate + ADP  (cytoplasm)
   Genes: ARCC_ECOLI or ARCL_ECOLI or ARCM_ECOLI

35. R841CD691, EC 1.1.1.38, 1.1.1.39
   NAD(+) + (S)-malate => NADH + CO2 + pyruvate  (cytoplasm)
   Genes: MAO1_ECOLI

36. R98D4EF19, EC 2.6.1.2
   2-oxoglutarate + L-alanine <=> pyruvate + L-glutamate  (cytoplasm)

37. R2A514FF5, EC 6.3.1.2
   NH4(+) + ATP + L-glutamate => H(+) + L-glutamine + ADP + phosphate  (cytoplasm)
   Genes: GLN1B_ECOLI or PUUA_ECOLI

38. R83ED5B3, EC 1.4.1.13
   H(+) + 2-oxoglutarate + L-glutamine + NADPH => NADP(+) + 2 L-glutamate  (cytoplasm)
   Genes: GLTB_ECOLI and GLTD_ECOLI

39. R6EF38510, EC 1.2.1.16, 1.2.1.79
   succinate semialdehyde + H2O + NADP(+) => 2 H(+) + succinate + NADPH  (cytoplasm)
   Genes: GABD_ECOLI

40. RA3DDFF9E, EC 6.2.1.5
   CoA + succinate + ATP <=> ADP + phosphate + succinyl-CoA  (cytoplasm)
   Genes: SUCC_ECOLI and SUCD_ECOLI

41. RD0011019, EC 5.4.99.2
   succinyl-CoA => (R)-methylmalonyl-CoA  (cytoplasm)
   Genes: SCPA_ECOLI

42. REA0C78B9, EC 5.1.99.1
   (R)-methylmalonyl-CoA <=> (S)-methylmalonyl-CoA  (cytoplasm)

43. RBA7B9632, EC 1.2.1.11
   H(+) + 4-phospho-L-aspartate + NADPH <=> L-aspartate 4-semialdehyde + NADP(+) + phosphate  (cytoplasm)
   Genes: DHAS_ECOLI

44. RE3198A0B, EC 1.1.1.351, 1.1.1.44
   6-phospho-D-gluconate + NADP(+) => CO2 + D-ribulose 5-phosphate + NADPH  (cytoplasm)
   Genes: 6PGD_ECOLI

45. R243773E7, EC 5.1.3.1
   D-ribulose 5-phosphate <=> D-xylulose 5-phosphate  (cytoplasm)
   Genes: RPE_ECOLI or SGCE_ECOLI

46. R3141C59B, EC 5.1.3.4
   D-xylulose 5-phosphate <=> L-ribulose 5-phosphate  (cytoplasm)
   Genes: ARAD_ECOLI or SGBE_ECOLI or ULAF_ECOLI

47. RE0EE43EC, EC 2.2.1.1
   D-fructose 6-phosphate + D-glyceraldehyde 3-phosphate <=> D-xylulose 5-phosphate + D-erythrose 4-phosphate  (cytoplasm)
   Genes: TKT1_ECOLI or TKT2_ECOLI

48. R3AA50A02, EC 2.6.1.17
   N-succinyl-LL-2,6-diaminopimelate + 2-oxoglutarate <=> L-2-succinylamino-6-oxopimelate + L-glutamate  (cytoplasm)
   Genes: ARGD_ECOLI

49. R57BBA729, EC 2.6.1.1
   2-oxoglutarate + L-aspartate <=> oxaloacetate + L-glutamate  (cytoplasm)
   Genes: AAT_ECOLI

50. RED1711AE, EC 4.1.1.49
   ATP + oxaloacetate => CO2 + ADP + phosphoenolpyruvate  (cytoplasm)
   Genes: PCKA_ECOLI

51. RD3DAA704, EC 4.2.1.11
   2-phospho-D-glycerate <=> H2O + phosphoenolpyruvate  (cytoplasm)
   Genes: ENO_ECOLI

52. RE9BEE912, EC 4.1.1.31
   CO2 + H2O + phosphoenolpyruvate => H(+) + oxaloacetate + phosphate  (cytoplasm)
   Genes: CAPP_ECOLI

53. RAC97DA3F, EC 4.1.1.15
   H(+) + L-glutamate => CO2 + 4-aminobutanoate  (cytoplasm)
   Genes: DCEA_ECOLI or DCEB_ECOLI

54. R835EDBFE, EC 2.6.1.19
   4-aminobutanoate + 2-oxoglutarate => succinate semialdehyde + L-glutamate  (cytoplasm)
   Genes: GABT_ECOLI or PUUE_ECOLI

55. RCD50B273, EC 1.2.1.16, 1.2.1.24
   succinate semialdehyde + H2O + NAD(+) => 2 H(+) + NADH + succinate  (cytoplasm)

56. RB032AF38, EC 2.6.1.52
   3-phosphonooxypyruvate + L-glutamate => 2-oxoglutarate + O-phospho-L-serine  (cytoplasm)
   Genes: SERC_ECOLI

57. RD5D4BE96, EC 3.1.3.3
   H2O + O-phospho-L-serine => L-serine + phosphate  (cytoplasm)
   Genes: SERB_ECOLI

58. R95BAE1CE, EC 1.2.1.12, 1.2.1.59
   H(+) + NADH + 3-phospho-D-glyceroyl phosphate <=> D-glyceraldehyde 3-phosphate + NAD(+) + phosphate  (cytoplasm)
   Genes: G3P1_ECOLI

59. R9FED80B1, EC 5.3.1.1
   D-glyceraldehyde 3-phosphate <=> dihydroxyacetone phosphate  (cytoplasm)
   Genes: TPIS_ECOLI

60. R1E20920E, EC 4.1.2.19
   L-rhamnulose 1-phosphate <=> (S)-lactaldehyde + dihydroxyacetone phosphate  (cytoplasm)
   Genes: RHAD_ECOLI

61. R82ECF8A, EC 4.1.2.17
   L-fuculose 1-phosphate <=> (S)-lactaldehyde + dihydroxyacetone phosphate  (cytoplasm)
   Genes: FUCA_ECOLI or OTNC_ECOLI

62. RFF94E201, EC 1.2.1.22
   H2O + (S)-lactaldehyde + NAD(+) => 2 H(+) + NADH + (S)-lactate  (cytoplasm)
   Genes: ALDA_ECOLI

63. R9B1FDC10, EC 4.2.3.3
   dihydroxyacetone phosphate => 2-oxopropanal + phosphate  (cytoplasm)
   Genes: MGSA_ECOLI

64. R392B1EE5, EC 4.2.1.130
   H2O + 2-oxopropanal => H(+) + (R)-lactate  (cytoplasm)

65. RAFECFB27, EC 4.1.2.13
   D-fructose 1,6-bisphosphate <=> D-glyceraldehyde 3-phosphate + dihydroxyacetone phosphate  (cytoplasm)
   Genes: ALF1_ECOLI or ALF_ECOLI or YDJI_ECOLI

66. RB5E8DBD, EC 1.2.1.39, 1.2.1.5
   H2O + phenylacetaldehyde + NAD(+) => 2 H(+) + NADH + phenylacetate  (cytoplasm)
   Genes: FEAB_ECOLI

67. R42F7A6B0, EC 6.2.1.30
   CoA + ATP + phenylacetate => diphosphate + AMP + phenylacetyl-CoA  (cytoplasm)
   Genes: PAAK_ECOLI

68. RC260530, EC 1.3.1.87
   (2E)-3-(cis-5,6-dihydroxycyclohexa-1,3-dien-1-yl)prop-2-enoate + NAD(+) => H(+) + NADH + 3-(2,3-dihydroxyphenyl)-(2E)-propenoate  (cytoplasm)
   Genes: HCAB_ECOLI

69. R4DD38B2B, EC 1.13.11.16
   3-(2,3-dihydroxyphenyl)-(2E)-propenoate + O2 => H(+) + (2E,4Z,7E)-2-hydroxy-6-oxonona-2,4,7-trienedioate  (cytoplasm)
   Genes: MHPB_ECOLI

70. RC632F7CC, EC 1.17.1.4
   xanthine + H2O + NAD(+) => H(+) + NADH + urate  (cytoplasm)
   Genes: XDHA_ECOLI and XDHB_ECOLI and XDHC_ECOLI

71. RD4C00AA8, EC 1.2.1.21
   H2O + glycolaldehyde + NAD(+) => 2 H(+) + NADH + glycolate  (cytoplasm)
   Genes: ALDA_ECOLI

72. RD7E92D69, EC 1.1.1.95
   3-phospho-D-glycerate + NAD(+) => H(+) + NADH + 3-phosphonooxypyruvate  (cytoplasm)
   Genes: SERA_ECOLI

73. RDE884053, EC 1.1.1.35
   (3S)-hydroxybutanoyl-CoA + NAD(+) => H(+) + NADH + acetoacetyl-CoA  (cytoplasm)
   Genes: FADB_ECOLI or FADJ_ECOLI

74. R43732CB3_2, EC 2.3.1.9
   CoA + acetoacetyl-CoA => 2 acetyl-CoA  (cytoplasm)
   Genes: FADA_ECOLI or FADI_ECOLI

75. RC196FD81, EC 4.1.3.1
   isocitrate => succinate + glyoxylate  (cytoplasm)
   Genes: ACEA_ECOLI

76. R2B9950D1, EC 1.1.1.26, 1.1.1.29, 1.1.1.79
   H(+) + NADH + glyoxylate => glycolate + NAD(+)  (cytoplasm)
   Genes: GHRA_ECOLI or GHRB_ECOLI

77. R8D02E99E, EC 1.1.1.79
   H(+) + NADPH + glyoxylate => glycolate + NADP(+)  (cytoplasm)
   Genes: GHRA_ECOLI or GHRB_ECOLI

78. RED78552D, EC 4.2.1.2
   H2O + fumarate <=> (S)-malate  (cytoplasm)
   Genes: FUMA_ECOLI or FUMB_ECOLI or FUMC_ECOLI

79. R1F73F81, EC 2.7.2.4
   4-phospho-L-aspartate + ADP <=> ATP + L-aspartate  (cytoplasm)
   Genes: AK1H_ECOLI or AK2H_ECOLI or AK3_ECOLI

80. R29E5F92A, EC 3.5.1.116, 3.5.3.19
   2 H(+) + H2O + (S)-ureidoglycolate => CO2 + 2 NH4(+) + glyoxylate  (cytoplasm)
   Genes: ALLA_ECOLI

81. R3BABACC5, EC 3.1.1.31
   H2O + 6-phospho-D-glucono-1,5-lactone => H(+) + 6-phospho-D-gluconate  (cytoplasm)
   Genes: 6PGL_ECOLI

82. R2AC56194, EC 4.2.1.12
   6-phospho-D-gluconate => H2O + 2-dehydro-3-deoxy-6-phospho-D-gluconate  (cytoplasm)
   Genes: EDD_ECOLI

83. R6BE75EA, EC 4.1.2.14, 4.1.2.55
   2-dehydro-3-deoxy-6-phospho-D-gluconate => pyruvate + D-glyceraldehyde 3-phosphate  (cytoplasm)
   Genes: ALKH_ECOLI

84. R42400B98, EC 1.3.3.6, 1.3.8.1, 1.3.8.7, 1.3.99.-, 1.3.99.3
   H(+) + butanoyl-CoA + FAD <=> (2E)-butenoyl-CoA + FADH2  (cytoplasm)
   Genes: FADE_ECOLI

85. R2460D271, EC 4.2.1.150, 4.2.1.17, 4.2.1.55
   H2O + (2E)-butenoyl-CoA <=> (3S)-hydroxybutanoyl-CoA  (cytoplasm)
   Genes: FADB_ECOLI or FADJ_ECOLI

86. R435A649E, EC 5.4.2.11, 5.4.2.12
   3-phospho-D-glycerate <=> 2-phospho-D-glycerate  (cytoplasm)
   Genes: GPMA_ECOLI or GPMB_ECOLI or GPMI_ECOLI

87. R49A140F5, EC 3.5.1.18
   N-succinyl-LL-2,6-diaminopimelate + H2O => succinate + LL-2,6-diaminopimelate  (cytoplasm)
   Genes: DAPE_ECOLI

88. R7177CB18, EC 5.1.1.7
   meso-2,6-diaminopimelate <=> LL-2,6-diaminopimelate  (cytoplasm)
   Genes: DAPF_ECOLI

89. R5B628301, EC 1.1.1.26, 1.1.1.29, 1.1.1.81
   H(+) + NADH + 3-hydroxypyruvate => D-glycerate + NAD(+)  (cytoplasm)
   Genes: GHRA_ECOLI or GHRB_ECOLI

90. RE5F8030E, EC 2.7.1.165, 2.7.1.31
   D-glycerate + ATP => H(+) + 2-phospho-D-glycerate + ADP  (cytoplasm)
   Genes: GLXK1_ECOLI

91. R5B93D023, EC 2.7.1.51
   L-fuculose + ATP => H(+) + L-fuculose 1-phosphate + ADP  (cytoplasm)
   Genes: FUCK_ECOLI

92. R63C1E6E3, EC 1.14.13.127
   H(+) + NADH + 3-(3-hydroxyphenyl)propanoate + O2 => H2O + NAD(+) + 3-(2,3-dihydroxyphenyl)propanoate  (cytoplasm)
   Genes: MHPA_ECOLI

93. R80882ADF, EC 1.13.11.16
   O2 + 3-(2,3-dihydroxyphenyl)propanoate => H(+) + (2E,4Z)-2-hydroxy-6-oxononadienedioate  (cytoplasm)
   Genes: MHPB_ECOLI

94. R6BE54765, EC 1.1.1.215
   H(+) + 2-dehydro-D-gluconate + NADPH => D-gluconate + NADP(+)  (cytoplasm)
   Genes: GHRB_ECOLI

95. RB17E351B, EC 2.7.1.12
   ATP + D-gluconate => H(+) + 6-phospho-D-gluconate + ADP  (cytoplasm)
   Genes: GNTK_ECOLI or IDNK_ECOLI

96. R724F4DCB, EC 1.14.12.19
   H(+) + NADH + O2 + (E)-cinnamate => (2E)-3-(cis-5,6-dihydroxycyclohexa-1,3-dien-1-yl)prop-2-enoate + NAD(+)  (cytoplasm)
   Genes: HCAC_ECOLI and HCAD_ECOLI and HCAE_ECOLI and HCAF_ECOLI

97. R7358338A, EC 2.7.1.178, 2.7.1.45
   ATP + 2-dehydro-3-deoxy-D-gluconate => H(+) + 2-dehydro-3-deoxy-6-phospho-D-gluconate + ADP  (cytoplasm)
   Genes: KDGK_ECOLI

98. R7B66ACDC, EC 2.8.1.1
   hydrogen cyanide + thiosulfate => 2 H(+) + sulfite + thiocyanate  (periplasmic space)
   Genes: PSPE_ECOLI

99. R7D6D8E5C, EC 1.14.13.127
   H(+) + NADH + 3-(3-hydroxyphenyl)-(2E)-propenoate + O2 => 3-(2,3-dihydroxyphenyl)-(2E)-propenoate + H2O + NAD(+)  (cytoplasm)
   Genes: MHPA_ECOLI

100. R828D8BD6, EC 1.7.1.15, 1.7.1.4
   5 H(+) + 3 NADH + nitrite => NH4(+) + 2 H2O + 3 NAD(+)  (cytoplasm)
   Genes: NIRB_ECOLI and NIRD_ECOLI

101. RA6043DA1, EC 2.8.1.1
   hydrogen cyanide + thiosulfate => 2 H(+) + sulfite + thiocyanate  (cytoplasm)
   Genes: GLPE_ECOLI

102. R5CD85618, EC 1.8.1.2
   4 H(+) + sulfite + 3 NADPH => 3 H2O + 3 NADP(+) + hydrogen sulfide  (cytoplasm)
   Genes: CYSI_ECOLI and CYSJ_ECOLI

103. RA0B9C5E6, EC 2.5.1.47, 2.5.1.65
   O-acetyl-L-serine + hydrogen sulfide => acetate + L-cysteine  (cytoplasm)
   Genes: CYSK_ECOLI or CYSM_ECOLI

104. RA8065B97, EC 2.7.1.55
   ATP + D-allose => H(+) + D-allose 6-phosphate + ADP  (cytoplasm)
   Genes: ALSK_ECOLI

105. RBECD7378, EC 2.7.1.25
   adenosine 5'-phosphosulfate + ATP => H(+) + 3'-phosphoadenylyl sulfate + ADP  (cytoplasm)
   Genes: CYSC_ECOLI

106. R190201DD, EC 1.8.4.8
   3'-phosphoadenylyl sulfate + thioredoxin => H(+) + sulfite + thioredoxin disulfide + adenosine 3',5'-bisphosphate  (cytoplasm)
   Genes: (CYSH_ECOLI and THIO2_ECOLI) or (CYSH_ECOLI and THIO_ECOLI)

107. RCBA09A9B, EC 4.2.1.140, 4.2.1.6
   D-galactonate => 2-dehydro-3-deoxy-D-galactonate + H2O  (cytoplasm)
   Genes: DGOD_ECOLI

108. RCF166331, EC 3.1.3.3
   H2O + O-phospho-L-serine => L-serine + phosphate  (periplasmic space)
   Genes: APHA_ECOLI

109. RD7F35508, EC 4.1.2.n4, 4.1.3.39
   4-hydroxy-2-oxopentanoate => pyruvate + acetaldehyde  (cytoplasm)
   Genes: HOA_ECOLI

110. RE1C0FB28, EC 1.5.1.20
   H(+) + NADH + (6R)-5,10-methylenetetrahydrofolate => (6S)-5-methyl-5,6,7,8-tetrahydrofolate + NAD(+)  (cytoplasm)
   Genes: METF_ECOLI

111. RE5F8F3B0, EC 5.3.1.14
   L-rhamnopyranose <=> L-rhamnulose  (cytoplasm)
   Genes: RHAA_ECOLI

112. RCE3FC8DC, EC 2.7.1.5
   L-rhamnulose + ATP => H(+) + L-rhamnulose 1-phosphate + ADP  (cytoplasm)
   Genes: RHAB_ECOLI

113. REA90D0, EC 3.1.1.-
   H2O + L-ascorbate 6-phosphate => 3-dehydro-L-gulonate 6-phosphate  (cytoplasm)
   Genes: ULAG_ECOLI

114. R79087A0D, EC 4.1.1.85
   H(+) + 3-dehydro-L-gulonate 6-phosphate => L-xylulose 5-phosphate + CO2  (cytoplasm)
   Genes: SGBH_ECOLI or ULAD_ECOLI

115. R6B50E9D9, EC 5.-.-.-, 5.1.3.22
   L-xylulose 5-phosphate => L-ribulose 5-phosphate  (cytoplasm)
   Genes: ULAE_ECOLI

116. RF617B30E, EC 4.1.1.20
   H(+) + meso-2,6-diaminopimelate => CO2 + L-lysine  (cytoplasm)
   Genes: DCDA_ECOLI

117. RFDE90BF1, EC 2.7.2.3
   3-phospho-D-glycerate + ATP <=> 3-phospho-D-glyceroyl phosphate + ADP  (cytoplasm)
   Genes: PGK_ECOLI

118. RFF862EAD, EC 5.3.1.25, 5.3.1.3
   L-fuculose <=> L-fucose  (cytoplasm)
   Genes: FUCI_ECOLI

119. R172CFD50, EC 2.7.1.11
   D-fructose 6-phosphate + ATP => H(+) + D-fructose 1,6-bisphosphate + ADP  (cytoplasm)
   Genes: PFKA_ECOLI or PFKB_ECOLI

120. R9699FFEC, EC 3.1.3.11, 3.1.3.7
   H2O + D-fructose 1,6-bisphosphate => D-fructose 6-phosphate + phosphate  (cytoplasm)
   Genes: F16PA_ECOLI or GLPX_ECOLI

Genes: PFKA_ECOLI, PFKB_ECOLI, CYSH_ECOLI, THIO2_ECOLI, THIO_ECOLI, NORV_ECOLI, NORW_ECOLI, ACCA_ECOLI, ACCC_ECOLI, ACCD_ECOLI, BCCP_ECOLI, ARCC_ECOLI, ARCL_ECOLI, ARCM_ECOLI, RHAD_ECOLI, GLYA_ECOLI, LTAE_ECOLI, AK1H_ECOLI, AK2H_ECOLI, AK3_ECOLI, RPE_ECOLI, SGCE_ECOLI, FADB_ECOLI, FADJ_ECOLI, DLD_ECOLI, LDHD_ECOLI, PPSA_ECOLI, MDH_ECOLI, ALLA_ECOLI, GLN1B_ECOLI, PUUA_ECOLI, EDD_ECOLI, GHRA_ECOLI, GHRB_ECOLI, ARAD_ECOLI, SGBE_ECOLI, ULAF_ECOLI, ACSA_ECOLI, MAO2_ECOLI, ARGD_ECOLI, 6PGL_ECOLI, ACKA_ECOLI, PURT_ECOLI, TDCD_ECOLI, FADE_ECOLI, PAAK_ECOLI, GPMA_ECOLI, GPMB_ECOLI, GPMI_ECOLI, ATOB_ECOLI, FADA_ECOLI, FADI_ECOLI, DAPE_ECOLI, MHPB_ECOLI, ALDB_ECOLI, FOLD_ECOLI, FRMA_ECOLI, AAT_ECOLI, MASY_ECOLI, MASZ_ECOLI, FUCK_ECOLI, CYSI_ECOLI, CYSJ_ECOLI, CYSE_ECOLI, ACDH_ECOLI, ADHE_ECOLI, ALLD_ECOLI, MHPA_ECOLI, PUUC_ECOLI, ULAE_ECOLI, ALKH_ECOLI, GABD_ECOLI, DAPF_ECOLI, HCAC_ECOLI, HCAD_ECOLI, HCAE_ECOLI, HCAF_ECOLI, KDGK_ECOLI, ADHP_ECOLI, SFGH1_ECOLI, SFGH2_ECOLI, SGBH_ECOLI, ULAD_ECOLI, ACNA_ECOLI, ACNB_ECOLI, PSPE_ECOLI, NIRB_ECOLI, NIRD_ECOLI, FUCA_ECOLI, OTNC_ECOLI, GABT_ECOLI, PUUE_ECOLI, GLTB_ECOLI, GLTD_ECOLI, MAO1_ECOLI, G3P1_ECOLI, F16PA_ECOLI, GLPX_ECOLI, GRCA_ECOLI, PFLA_ECOLI, PFLB_ECOLI, TDCE_ECOLI, PFLC_ECOLI, PFLD_ECOLI, MGSA_ECOLI, TPIS_ECOLI, CYSK_ECOLI, CYSM_ECOLI, SUCC_ECOLI, SUCD_ECOLI, IDH_ECOLI, GLPE_ECOLI, ALSK_ECOLI, DCEA_ECOLI, DCEB_ECOLI, ALF1_ECOLI, ALF_ECOLI, YDJI_ECOLI, SERC_ECOLI, GNTK_ECOLI, IDNK_ECOLI, FEAB_ECOLI, DHAS_ECOLI, CYSC_ECOLI, ACEA_ECOLI, HCAB_ECOLI, XDHA_ECOLI, XDHB_ECOLI, XDHC_ECOLI, KPYK1_ECOLI, KPYK2_ECOLI, DGOD_ECOLI, RHAB_ECOLI, APHA_ECOLI, SCPA_ECOLI, ENO_ECOLI, ALDA_ECOLI, SERB_ECOLI, SERA_ECOLI, HOA_ECOLI, TKT1_ECOLI, TKT2_ECOLI, METF_ECOLI, 6PGD_ECOLI, KHSE_ECOLI, GLXK1_ECOLI, RHAA_ECOLI, CAPP_ECOLI, EUTD_ECOLI, PTA_ECOLI, ULAG_ECOLI, PCKA_ECOLI, FUMA_ECOLI, FUMB_ECOLI, FUMC_ECOLI, THRC_ECOLI, DCDA_ECOLI, CISY_ECOLI, PGK_ECOLI, FUCI_ECOLI

Subsystem: kegg:Microbial metabolism in diverse environments